Path2Models BMID000000141302: Aminoacyl-tRNA biosynthesis
Organism: Corynebacterium variabile (strain DSM 44702 / JCM 12073 / NCIMB 30131)
26 reactions and 47 genes.
The model assigns no subsystems; reactions are grouped by the KEGG pathway of their KEGG reaction, so a group may be only a fragment of its pathway. Arrows are two-way because the pipeline did not curate directions.

- (6S)-5,6,7,8-tetrahydrofolate + N-formylmethionyl-tRNA(fMet) <-> 10-formyltetrahydrofolate(2-) + Met-tRNA(Met) in the intracellular. 10-Formyltetrahydrofolate:L-methionyl-tRNA N-formyltransferase (EC 2.1.2.9), encoded by CVAR_1497. KEGG R03940.
- H(+) + diphosphate(3-) + AMP + Met-tRNA(Met) <-> ATP + L-methionine zwitterion + tRNA(Met) in the intracellular. L-Methionine:tRNAMet ligase (AMP-forming) (EC 6.1.1.10), encoded by CVAR_2058 or MetaCyc_GHOU_2131_MONOMER. KEGG R03659.
- H(+) + ATP + L-cysteine zwitterion + tRNA(Cys) <-> diphosphate(3-) + AMP + L-cysteinyl-tRNA(Cys) in the intracellular. L-Cysteine:tRNA(Cys) ligase (AMP-forming) (EC 6.1.1.16), encoded by CVAR_0514 or MetaCyc_GHOU_531_MONOMER. KEGG R03650.
- ATP + L-glutamate + tRNA(Glu) <-> diphosphate(3-) + AMP + L-glutamyl-tRNA(Glu) in the intracellular. L-glutamate:tRNA(Glu) ligase (AMP-forming) (EC 6.1.1.17, 6.1.1.24), encoded by CVAR_1754 or CVAR_2544 or MetaCyc_GHOU_1824_MONOMER or MetaCyc_GHOU_2624_MONOMER. KEGG R05578.
- H2O + ATP + L-glutamine zwitterion + L-glutamyl-tRNA(Glu) <-> 2 H(+) + ADP + L-glutamate + Gln-tRNA(Gln) + phosphate in the intracellular. Glu-tRNA(Gln):L-glutamine amido-ligase(ADP-forming) (EC 6.3.5.7), encoded by CVAR_1793 or CVAR_1799 or CVAR_1800 or MetaCyc_GHOU_1863_MONOMER or MetaCyc_GHOU_1869_MONOMER or MetaCyc_GHOU_1870_MONOMER. KEGG R03905.
- H(+) + diphosphate(3-) + AMP + Gln-tRNA(Gln) <-> ATP + L-glutamine zwitterion + tRNA(Gln) in the intracellular. L-Glutamine:tRNA(Gln) ligase (AMP-forming) (EC 6.1.1.18), no gene assigned. KEGG R03652.
- H2O + ATP + L-glutamine zwitterion + L-aspartyl-tRNA(Asn) <-> 2 H(+) + ADP + L-glutamate + Asn-tRNA(Asn) + phosphate in the intracellular. Asp-tRNA(Asn):L-glutamine amido-ligase (ADP-forming) (EC 6.3.5.6), encoded by CVAR_1793 or CVAR_1799 or CVAR_1800 or MetaCyc_GHOU_1863_MONOMER or MetaCyc_GHOU_1869_MONOMER or MetaCyc_GHOU_1870_MONOMER. KEGG R04212.
- H(+) + diphosphate(3-) + AMP + Asn-tRNA(Asn) <-> L-asparagine zwitterion + ATP + tRNA(Asn) in the intracellular. L-Asparagine:tRNA(Asn) ligase (AMP-forming) (EC 6.1.1.22), no gene assigned. KEGG R03648.
- ATP + L-aspartate(1-) + tRNA(Asn) <-> diphosphate(3-) + AMP + L-aspartyl-tRNA(Asn) in the intracellular. L-Aspartate:tRNAAsp ligase (AMP-forming) (EC 6.1.1.-, 6.1.1.23), no gene assigned. KEGG R03647.
- ATP + L-aspartate(1-) + tRNA(Asp) <-> diphosphate(3-) + AMP + L-aspartyl-tRNA(Asn) in the intracellular. L-Aspartate:tRNA(Asp) ligase (AMP-forming) (EC 6.1.1.12, 6.1.1.23), encoded by CVAR_1524 or MetaCyc_GHOU_1581_MONOMER. KEGG R05577.
- H(+) + diphosphate(3-) + AMP + L-isoleucyl-tRNA(Ile) <-> L-isoleucine zwitterion + ATP + tRNA(Ile) in the intracellular. L-Isoleucine:tRNA(Ile) ligase (AMP-forming) (EC 6.1.1.5), encoded by CVAR_1171 or MetaCyc_GHOU_1224_MONOMER. KEGG R03656.
- H(+) + diphosphate(3-) + AMP + L-histidyl-tRNA(His) <-> L-histidine zwitterion + ATP + tRNA(His) in the intracellular. L-Histidine:tRNA(His) ligase (AMP-forming) (EC 6.1.1.21), encoded by CVAR_1537 or MetaCyc_GHOU_1595_MONOMER. KEGG R03655.
- H(+) + diphosphate(3-) + AMP + L-phenylalanyl-tRNA(Phe) <-> ATP + tRNA(Phe) + L-phenylalanine in the intracellular. L-Phenylalanine:tRNA(Ala) ligase (AMP-forming) (EC 6.1.1.20), encoded by CVAR_1247 or CVAR_1248 or MetaCyc_GHOU_1301_MONOMER or MetaCyc_GHOU_1302_MONOMER. KEGG R03660.
- 2 H(+) + diphosphate(3-) + AMP + Arg-tRNA(Arg) <-> ATP + L-argininium(1+) + tRNA(Arg) in the intracellular. L-Arginine:tRNA(Arg) ligase (AMP-forming) (EC 6.1.1.19), encoded by CVAR_1842 or MetaCyc_GHOU_1911_MONOMER. KEGG R03646.
- H(+) + diphosphate(3-) + AMP + glycyl-tRNA(Gly) <-> glycine + ATP + tRNA(Gly) in the intracellular. glycine:tRNA(Gly) ligase (AMP-forming) (EC 6.1.1.14), encoded by CVAR_1067 or MetaCyc_GHOU_1115_MONOMER. KEGG R03654.
- H(+) + diphosphate(3-) + AMP + L-seryl-tRNA(Ser) <-> ATP + L-serine + tRNA(Ser) in the intracellular. L-Serine:tRNA(Ser) ligase (AMP-forming) (EC 6.1.1.11), encoded by CVAR_0213 or MetaCyc_GHOU_224_MONOMER. KEGG R03662.
- H(+) + ATP + L-serine + tRNA(Sec) <-> diphosphate(3-) + AMP + L-seryl-tRNA(Sec) in the intracellular. L-serine:tRNASec ligase (AMP-forming) (EC 6.1.1.11), encoded by CVAR_0213 or MetaCyc_GHOU_224_MONOMER. KEGG R08218.
- H(+) + diphosphate(3-) + AMP + L-valyl-tRNA(Val) <-> L-valine zwitterion + ATP + tRNA(Val) in the intracellular. L-Valine:tRNAVal ligase (AMP-forming) (EC 6.1.1.9), encoded by CVAR_0912 or MetaCyc_GHOU_953_MONOMER. KEGG R03665.
- H(+) + diphosphate(3-) + AMP + Ala-tRNA(Ala) <-> ATP + L-alanine zwitterion + tRNA(Ala) in the intracellular. L-Alanine:tRNA(Ala) ligase (AMP-forming) (EC 6.1.1.7), encoded by CVAR_1521 or MetaCyc_GHOU_1578_MONOMER. KEGG R03038.
- H(+) + ATP + L-lysinium(1+) + MNXM95609 <-> diphosphate(3-) + AMP + L-lysyl-tRNA(Lys) in the intracellular. L-Lysine:tRNALys ligase (AMP-forming) (EC 6.1.1.6), encoded by CVAR_0502 or MetaCyc_GHOU_518_MONOMER. KEGG R03658.
- H(+) + diphosphate(3-) + AMP + Leu-tRNA(Leu) <-> L-leucine zwitterion + ATP + tRNA(Leu) in the intracellular. L-Leucine:tRNA(Leu) ligase (AMP-forming) (EC 6.1.1.4), encoded by CVAR_3007 or MetaCyc_GHOU_3095_MONOMER. KEGG R03657.
- H(+) + diphosphate(3-) + AMP + L-threonyl-tRNA(Thr) <-> L-threonine zwitterion + ATP + tRNA(Thr) in the intracellular. L-Threonine:tRNA(Thr) ligase (AMP-forming) (EC 6.1.1.3), encoded by CVAR_1559 or MetaCyc_GHOU_1618_MONOMER. KEGG R03663.
- H(+) + diphosphate(3-) + AMP + L-tryptophyl-tRNA(Trp) <-> ATP + tRNA(Trp) + L-tryptophan zwitterion in the intracellular. L-Tryptophan -tRNA(Trp) ligase (AMP-forming) (EC 6.1.1.2), encoded by CVAR_2243 or MetaCyc_GHOU_2317_MONOMER. KEGG R03664.
- H(+) + diphosphate(3-) + AMP + L-tyrosyl-tRNA(Tyr) <-> ATP + L-tyrosine zwitterion + tRNA(Tyr) in the intracellular. L-Tyrosine:tRNA(Tyr) ligase (AMP-forming) (EC 6.1.1.1), encoded by CVAR_1258 or MetaCyc_GHOU_1312_MONOMER. KEGG R02918.
- H(+) + diphosphate(3-) + AMP + L-prolyl-tRNA(Pro) <-> L-proline + ATP + tRNA(Pro) in the intracellular. L-proline:tRNA(Pro) ligase (AMP-forming) (EC 6.1.1.15), encoded by CVAR_1647 or MetaCyc_GHOU_1713_MONOMER. KEGG R03661.
- H(+) + ATP + tRNA(Gln) + L-glutamate <-> diphosphate(3-) + AMP + L-glutamyl-tRNA(Glu) in the intracellular. L-Glutamate:tRNA(Gln) ligase (AMP-forming) (EC 6.1.1.24), encoded by MetaCyc_GHOU_1824_MONOMER. KEGG R03651.

Genes: CVAR_1497, CVAR_1754, CVAR_2544, MetaCyc_GHOU_1824_MONOMER, MetaCyc_GHOU_2624_MONOMER, CVAR_1171, MetaCyc_GHOU_1224_MONOMER, CVAR_1537, MetaCyc_GHOU_1595_MONOMER, CVAR_1247, CVAR_1248, MetaCyc_GHOU_1301_MONOMER, MetaCyc_GHOU_1302_MONOMER, CVAR_1842, MetaCyc_GHOU_1911_MONOMER, CVAR_0514, MetaCyc_GHOU_531_MONOMER, CVAR_1067, MetaCyc_GHOU_1115_MONOMER, CVAR_1524, MetaCyc_GHOU_1581_MONOMER, CVAR_0213, MetaCyc_GHOU_224_MONOMER, CVAR_2058, MetaCyc_GHOU_2131_MONOMER, CVAR_0912, MetaCyc_GHOU_953_MONOMER, CVAR_1521, MetaCyc_GHOU_1578_MONOMER, CVAR_0502, MetaCyc_GHOU_518_MONOMER, CVAR_3007, MetaCyc_GHOU_3095_MONOMER, CVAR_1559, MetaCyc_GHOU_1618_MONOMER, CVAR_2243, MetaCyc_GHOU_2317_MONOMER, CVAR_1258, MetaCyc_GHOU_1312_MONOMER, CVAR_1647, MetaCyc_GHOU_1713_MONOMER, CVAR_1793, CVAR_1799, CVAR_1800, MetaCyc_GHOU_1863_MONOMER, MetaCyc_GHOU_1869_MONOMER, MetaCyc_GHOU_1870_MONOMER